ROS detoxification in Staphylococcus aureus M1321
Subsystem of AGORA2 Staphylococcus aureus M1321, a genome-scale metabolic model of Staphylococcus aureus M1321, version 2.01. It holds 3 reactions and 8 genes.

1. Superoxide Dismutase, EC 1.15.1.1
   2 proton + 2 superoxide -> Hydrogen peroxide + O2  (cytosol)
   Genes: (U7S_RS08215 or U7S_RS15700) or (U7S_RS15700 or U7S_RS08215)

2. hydrogen peroxide reductase (thioredoxin), EC 1.11.1.7
   Hydrogen peroxide + Reduced thioredoxin -> 2 Water + Oxidized thioredoxin  (cytosol)
   Genes: U7S_RS11455 or U7S_RS13365 or U7S_RS17710 or U7S_RS06695 or U7S_RS11485

3. Hydrogen-Peroxide:Hydrogen-Peroxide Oxidoreductase Ec:1.11.1.6
   2 Hydrogen peroxide -> 2 Water + O2  (cytosol)
   Genes: U7S_RS14320

Genes: U7S_RS08215, U7S_RS15700, U7S_RS11455, U7S_RS13365, U7S_RS17710, U7S_RS06695, U7S_RS11485, U7S_RS14320